One subsystem of MJR8396C (wtscott31/megasphaera-mjr8396c-gem), a genome-scale metabolic model of an organism or community that the file does not name: 18 reactions and 13 genes.

1. 2-phospho-D-glycerate hydro-lyase (phosphoenolpyruvate-forming), EC 4.2.1.11
   2-Phospho-D-glycerate <-> H2O + Phosphoenolpyruvate  (cytosol)
   Genes: KQ958147_1_1

2. ATP:pyruvate 2-O-phosphotransferase, EC 2.7.1.40
   H+ + ADP + Phosphoenolpyruvate -> Pyruvate + ATP  (cytosol)
   Genes: KQ958170_1_3

3. 2-dehydro-3-deoxy-D-galactonate-6-phosphate D-glyceraldehyde-3-phosphate-lyase (pyruvate-forming), EC 4.1.2.55, 4.1.2.14
   2-Dehydro-3-deoxy-D-galactonate 6-phosphate <-> Pyruvate + Glyceraldehyde3-phosphate  (cytosol)

4. 2-dehydro-3-deoxy-D-gluconate-6-phosphate D-glyceraldehyde-3-phosphate-lyase, EC 4.1.2.55, 4.1.2.14
   2-Keto-3-deoxy-6-phosphogluconate <-> Pyruvate + Glyceraldehyde3-phosphate  (cytosol)

5. D-4-Hydroxy-2-oxoglutarate glyoxylate-lyase, EC 4.1.1.112
   (2R)-2-hydroxy-4-oxopentanedioate <-> Pyruvate + Glyoxalate  (cytosol)
   Genes: KQ958155_1_11 or KQ958176_1_71 or KQ958179_1_11

6. D-glyceraldehyde 3-phosphate:NADP+ oxidoreductase, EC 1.2.1.9
   H2O + NADP + Glyceraldehyde3-phosphate -> 2 H+ + NADPH + 3-Phosphoglycerate  (cytosol)
   Genes: KQ958206_1_13 or KQ958207_1_45

7. 2-Phospho-D-glycerate 2,3-phosphomutase, EC 5.4.2.12
   2-Phospho-D-glycerate <-> 3-Phosphoglycerate  (cytosol)
   Genes: KQ958144_1_63

8. GTP:pyruvate 2-O-phosphotransferase, EC 2.7.1.40
   H+ + Phosphoenolpyruvate + GDP -> Pyruvate + GTP  (cytosol)
   Genes: KQ958170_1_3

9. CTP:pyruvate 2-O-phosphotransferase, EC 2.7.1.40
   H+ + Phosphoenolpyruvate + CDP -> Pyruvate + CTP  (cytosol)
   Genes: KQ958170_1_3

10. UTP:pyruvate 2-O-phosphotransferase, EC 2.7.1.40
   H+ + UDP + Phosphoenolpyruvate -> Pyruvate + UTP  (cytosol)
   Genes: KQ958170_1_3

11. ITP:pyruvate 2-O-phosphotransferase, EC 2.7.1.40
   H+ + Phosphoenolpyruvate + IDP -> Pyruvate + ITP  (cytosol)
   Genes: KQ958170_1_3

12. dATP:pyruvate 2-O-phosphotransferase, EC 2.7.1.40
   H+ + Phosphoenolpyruvate + dADP -> Pyruvate + dATP  (cytosol)
   Genes: KQ958170_1_3

13. dGTP:pyruvate 2-O-phosphotransferase, EC 2.7.1.40
   H+ + Phosphoenolpyruvate + dGDP -> Pyruvate + dGTP  (cytosol)
   Genes: KQ958170_1_3

14. NTP:pyruvate O2-phosphotransferase, EC 2.7.1.40
   H+ + Phosphoenolpyruvate + NDP -> Pyruvate + NTP  (cytosol)
   Genes: KQ958170_1_3

15. D-gluconate hydro-lyase (2-dehydro-3-deoxy-D-gluconate-forming), EC 4.2.1.140, 4.2.1.39
   GLCN -> H2O + 2-keto-3-deoxygluconate  (cytosol)
   Genes: KQ958143_1_22 or KQ958147_1_26 or KQ958161_1_69

16. ATP:2-dehydro-3-deoxy-D-gluconate 6-phosphotransferase, EC 2.7.1.178, 2.7.1.45
   ATP + 2-keto-3-deoxygluconate -> H+ + ADP + 2-Keto-3-deoxy-6-phosphogluconate  (cytosol)
   Genes: KQ958161_1_50 or KQ958161_1_63

17. ATP:2-dehydro-3-deoxy-D-gluconate 6-phosphotransferase, EC 2.7.1.178, 2.7.1.45
   ATP + 2-keto-3-deoxygluconate -> H+ + ADP + 2-Dehydro-3-deoxy-D-galactonate 6-phosphate  (cytosol)
   Genes: KQ958161_1_50 or KQ958161_1_63

18. 3-Phospho-D-erythronate hydro-lyase, EC 4.2.1.11
   3-Phospho-D-erythronate <-> H2O + Phosphoenol-4-deoxy-3-tetrulosonate  (cytosol)
   Genes: KQ958147_1_1

Subsystem: Entner-Doudoroff pathway III (semi-phosphorylative)